PlantCoreMetabolism v1.3.0 (NAMlab/PlantEd): leucinebiosynthesis
Organism: an organism or community that the file does not name
18 reactions.

- H2O + 2-KETO-ISOVALERATE + ACETYL-COA -> H+ + 3-CARBOXY-3-HYDROXY-ISOCAPROATE + CO-A in the plastid. 2-ISOPROPYLMALATESYN-RXN:NIL (EC 2.3.3.13), no gene assigned.
- 3-CARBOXY-3-HYDROXY-ISOCAPROATE -> CPD-9451 + H2O in the plastid. 3-ISOPROPYLMALISOM-RXN:NIL (EC 4.2.1.33), no gene assigned.
- H2O + CPD-9451 -> 2-D-THREO-HYDROXY-3-CARBOXY-ISOCAPROATE in the plastid. RXN-8991:NIL (EC 4.2.1.33), no gene assigned.
- NAD + 2-D-THREO-HYDROXY-3-CARBOXY-ISOCAPROATE -> CPD-7100 + H+ + NADH in the plastid. 3-ISOPROPYLMALDEHYDROG-RXN:3-isopropylmalate dehydrogenase (EC 1.1.1.85), no gene assigned.
- H+ + CPD-7100 -> CARBON-DIOXIDE + 2K-4CH3-PENTANOATE in the plastid. RXN-7800:NIL, no gene assigned.
- LEU + 2-KETOGLUTARATE <-> GLT + 2K-4CH3-PENTANOATE in the plastid. BRANCHED-CHAINAMINOTRANSFERLEU-RXN:Branched-chain amino acid aminotransferase (EC 2.6.1.42), no gene assigned.
- 2-KETO-ISOVALERATE + ACETYL-COA + H2O -> 3-CARBOXY-3-HYDROXY-ISOCAPROATE + H+ + CO-A in the plastid. 2-ISOPROPYLMALATESYN-RXN:NIL (EC 2.3.3.13), no gene assigned.
- 3-CARBOXY-3-HYDROXY-ISOCAPROATE -> CPD-9451 + H2O in the plastid. 3-ISOPROPYLMALISOM-RXN:NIL (EC 4.2.1.33), no gene assigned.
- H2O + CPD-9451 -> 2-D-THREO-HYDROXY-3-CARBOXY-ISOCAPROATE in the plastid. RXN-8991:NIL (EC 4.2.1.33), no gene assigned.
- 2-D-THREO-HYDROXY-3-CARBOXY-ISOCAPROATE + NAD -> CPD-7100 + H+ + NADH in the plastid. 3-ISOPROPYLMALDEHYDROG-RXN:3-isopropylmalate dehydrogenase (EC 1.1.1.85), no gene assigned.
- CPD-7100 + H+ -> 2K-4CH3-PENTANOATE + CARBON-DIOXIDE in the plastid. RXN-7800:NIL, no gene assigned.
- LEU + 2-KETOGLUTARATE <-> GLT + 2K-4CH3-PENTANOATE in the plastid. BRANCHED-CHAINAMINOTRANSFERLEU-RXN:Branched-chain amino acid aminotransferase (EC 2.6.1.42), no gene assigned.
- 2-KETO-ISOVALERATE + ACETYL-COA + H2O -> 3-CARBOXY-3-HYDROXY-ISOCAPROATE + H+ + CO-A in the plastid. 2-ISOPROPYLMALATESYN-RXN:NIL (EC 2.3.3.13), no gene assigned.
- 3-CARBOXY-3-HYDROXY-ISOCAPROATE -> CPD-9451 + H2O in the plastid. 3-ISOPROPYLMALISOM-RXN:NIL (EC 4.2.1.33), no gene assigned.
- H2O + CPD-9451 -> 2-D-THREO-HYDROXY-3-CARBOXY-ISOCAPROATE in the plastid. RXN-8991:NIL (EC 4.2.1.33), no gene assigned.
- 2-D-THREO-HYDROXY-3-CARBOXY-ISOCAPROATE + NAD -> CPD-7100 + H+ + NADH in the plastid. 3-ISOPROPYLMALDEHYDROG-RXN:3-isopropylmalate dehydrogenase (EC 1.1.1.85), no gene assigned.
- CPD-7100 + H+ -> 2K-4CH3-PENTANOATE + CARBON-DIOXIDE in the plastid. RXN-7800:NIL, no gene assigned.
- LEU + 2-KETOGLUTARATE <-> GLT + 2K-4CH3-PENTANOATE in the plastid. BRANCHED-CHAINAMINOTRANSFERLEU-RXN:Branched-chain amino acid aminotransferase (EC 2.6.1.42), no gene assigned.